A KEGG organism pathway
Organism: Bacillus sp. RZ2MS9 (Prokaryotes > Bacteria > Bacilli > Bacillus)
Projected from a reference pathway through KEGG orthologs, so not all of it need apply to this organism.
Only part of this genome's gene assignments is listed here.

Reactions:
- D-Alanine => O-D-Alanyl-poly(ribitol phosphate). ATP + D-Alanine + Poly(ribitol phosphate) <=> AMP + Diphosphate + O-D-Alanyl-poly(ribitol phosphate) (R02718, EC 6.1.1.13). Catalysed by D-alanine--poly(phosphoribitol) ligase subunit 1: dltA (BHV55_07280); D-alanine--poly(phosphoribitol) ligase subunit 2: dltC (BHV55_07270).
- D-Glutamine => D-Glutamate. D-Glutamine + H2O <=> D-Glutamate + Ammonia (R01579, EC 3.5.1.2). Catalysed by glutaminase: glsA (BHV55_02580), glsA (BHV55_15590); phosphoribosylformylglycinamidine synthase subunit PurQ / glutaminase: purQ (BHV55_01725).
- L-Glutamate <=> D-Glutamate (R00260, EC 5.1.1.3). Catalysed by glutamate racemase: racE (BHV55_04480), racE (BHV55_22465).
- LL-2,6-Diaminoheptanedioate <=> meso-2,6-Diaminoheptanedioate (R02735, EC 5.1.1.7). Catalysed by diaminopimelate epimerase: dapF (BHV55_24650).

This pathway is D-Amino acid metabolism - Bacillus sp. RZ2MS9.
KEGG pathway bacr00470
Class: Metabolism > Metabolism of other amino acids
